A KEGG organism pathway
Organism: Streptococcus agalactiae COH1 (Prokaryotes > Bacteria > Bacilli > Streptococcus)
Derived from the reference map by orthology, which does not show that the pathway is active here.

## Reaction sequence 1
1) GTP => 2,5-Diamino-6-(5-phospho-D-ribosylamino)pyrimidin-4(3H)-one. GTP + 4 H2O <=> Formate + 2,5-Diamino-6-(5-phospho-D-ribosylamino)pyrimidin-4(3H)-one + 2 Orthophosphate (R00425, EC 3.5.4.25). Catalysed by 3,4-dihydroxy 2-butanone 4-phosphate synthase / GTP cyclohydrolase II: GBSCOH1_0675.
2) 2,5-Diamino-6-(5-phospho-D-ribosylamino)pyrimidin-4(3H)-one => 5-Amino-6-(5'-phosphoribosylamino)uracil. 2,5-Diamino-6-(5-phospho-D-ribosylamino)pyrimidin-4(3H)-one + H2O <=> 5-Amino-6-(5'-phosphoribosylamino)uracil + Ammonia (R03459, EC 3.5.4.26). Catalysed by diaminohydroxyphosphoribosylaminopyrimidine deaminase / 5-amino-6-(5-phosphoribosylamino)uracil reductase: GBSCOH1_0673.
3) 5-Amino-6-(5'-phosphoribosylamino)uracil => 5-Amino-6-(5'-phospho-D-ribitylamino)uracil. 5-Amino-6-(5'-phospho-D-ribitylamino)uracil + NADP+ <=> 5-Amino-6-(5'-phosphoribosylamino)uracil + NADPH + H+ (R03458, EC 1.1.1.193). Catalysed by diaminohydroxyphosphoribosylaminopyrimidine deaminase / 5-amino-6-(5-phosphoribosylamino)uracil reductase: GBSCOH1_0673.
4) 5-Amino-6-(5'-phospho-D-ribitylamino)uracil => 5-Amino-6-(1-D-ribitylamino)uracil. 5-Amino-6-(5'-phospho-D-ribitylamino)uracil + H2O <=> 5-Amino-6-(1-D-ribitylamino)uracil + Orthophosphate (R07280, EC 3.1.3.104). Catalysed by 5-amino-6-(5-phospho-D-ribitylamino)uracil phosphatase: GBSCOH1_0342.
5) New starting compound: D-Ribulose 5-phosphate => L-3,4-Dihydroxybutan-2-one 4-phosphate. D-Ribulose 5-phosphate <=> L-3,4-Dihydroxybutan-2-one 4-phosphate + Formate (R07281, EC 4.1.99.12). Catalysed by 3,4-dihydroxy 2-butanone 4-phosphate synthase / GTP cyclohydrolase II: GBSCOH1_0675.
6) 5-Amino-6-(1-D-ribitylamino)uracil + L-3,4-Dihydroxybutan-2-one 4-phosphate => 6,7-Dimethyl-8-(D-ribityl)lumazine. 5-Amino-6-(1-D-ribitylamino)uracil + L-3,4-Dihydroxybutan-2-one 4-phosphate <=> 6,7-Dimethyl-8-(D-ribityl)lumazine + 2 H2O + Orthophosphate (R04457, EC 2.5.1.78). Catalysed by 6,7-dimethyl-8-ribityllumazine synthase: GBSCOH1_0676.
7) 6,7-Dimethyl-8-(D-ribityl)lumazine => Riboflavin. 2 6,7-Dimethyl-8-(D-ribityl)lumazine <=> Riboflavin + 5-Amino-6-(1-D-ribitylamino)uracil (R00066, EC 2.5.1.9). Catalysed by riboflavin synthase: GBSCOH1_0674.
8) Riboflavin => FMN. ATP + Riboflavin <=> ADP + FMN (R00549, EC 2.7.1.26). Catalysed by riboflavin kinase / FMN adenylyltransferase: GBSCOH1_0916.
9) FMN => FAD. ATP + FMN <=> Diphosphate + FAD (R00161, EC 2.7.7.2). Catalysed by riboflavin kinase / FMN adenylyltransferase: GBSCOH1_0916.

## Further reactions
- FMN => Riboflavin. FMN + H2O <=> Riboflavin + Orthophosphate (R00548, EC 3.1.3.2). Catalysed by acid phosphatase (class B): GBSCOH1_0556.
- Dimethylallyl diphosphate => Dimethylallyl phosphate. Dimethylallyl diphosphate + H2O <=> Dimethylallyl phosphate + Orthophosphate (R12896, EC 3.6.1.-). Catalysed by ADP-ribose diphosphatase: GBSCOH1_1394.
- Prenol => Dimethylallyl phosphate. Prenol + ATP <=> Dimethylallyl phosphate + ADP (R12897, EC 2.7.1.-). Catalysed by hydroxyethylthiazole kinase: GBSCOH1_0766.

Name of this pathway: Riboflavin metabolism - Streptococcus agalactiae COH1
KEGG pathway sagt00740
Class: Metabolism > Metabolism of cofactors and vitamins

## Modules complete in this genome
- Riboflavin biosynthesis, plants and bacteria, GTP => riboflavin/FMN/FAD (M00125)
